Glycolysis / Gluconeogenesis in Clostridium sp. CAG:914
Subsystem of 1262846.0 (lanl/friendlyNets), a genome-scale metabolic model of Clostridium sp. CAG:914. It holds 7 reactions and 5 genes.
The model file names no subsystems; reactions are grouped by the subsystem or pathway that their identifiers have in BiGG, VMH, KEGG or MetaCyc, so a group may be only a fragment of its pathway.

1. D-Glyceraldehyde-3-phosphate:NAD+ oxidoreductase(phosphorylating), EC 1.2.1.12, 1.2.1.59
   NAD + Glyceraldehyde3-phosphate + Phosphate <=> NADH + 1,3-Bisphospho-D-glycerate + H+  (cytosol)
   Genes: CDE96000.1

2. ATP:3-phospho-D-glycerate 1-phosphotransferase, EC 2.7.2.3
   3-Phosphoglycerate + ATP <=> ADP + 1,3-Bisphospho-D-glycerate  (cytosol)
   Genes: CDE96013.1

3. D-glyceraldehyde-3-phosphate aldose-ketose-isomerase, EC 5.3.1.1
   Glyceraldehyde3-phosphate <=> Glycerone-phosphate  (cytosol)
   Genes: CDE96012.1

4. 2-Phospho-D-glycerate 2,3-phosphomutase, EC 5.4.2.1, 5.4.2.11, 5.4.2.12
   2-Phospho-D-glycerate <=> 3-Phosphoglycerate  (cytosol)
   Genes: CDE95656.1

5. 2-phospho-D-glycerate hydro-lyase (phosphoenolpyruvate-forming), EC 4.2.1.11
   2-Phospho-D-glycerate <=> H2O + Phosphoenolpyruvate  (cytosol)
   Genes: CDE95076.1

6. alpha-D-Glucose 1-phosphate 1,6-phosphomutase, EC 5.4.2.2, 5.4.2.5
   Glucose-1-phosphate => D-glucose-6-phosphate  (cytosol)

7. Acetaldehyde:NADP+ oxidoreductase, EC 1.2.1.3, 1.2.1.4, 1.2.1.5
   NADPH + Acetate + 2 H+ => Acetaldehyde + H2O + NADP  (cytosol)